N-glycan degradation in Helicobacter pylori GAM254Ai
Subsystem of AGORA2 Helicobacter pylori GAM254Ai, a genome-scale metabolic model of Helicobacter pylori GAM254Ai, version 2.01. It holds 3 reactions and 3 genes.
Reactions are grouped by the subsystem they have in other AGORA2 strains.

reaction | equation | compartment | EC | gene rule | PMID
ANANBGANANT: CMP-N-acetylneuraminate:alpha-N-acetylneuraminyl-2,3-beta-D-galactoside alpha-2,8-N-acetylneuraminyltransferase | CMP-N-acetyl-beta-neuraminate(2-) + alpha-N-acetylneuraminosyl-(2->3)-beta-D-galactosyl-(1->4)-beta-D-glucosylceramide(1-) ⇌ CMP + GD3 + H+ | cytoplasm | - | HMPREF1415_RS04340 | -
ANANGAANT: CMP-N-acetylneuraminate:alpha-N-acetylneuraminyl-2,3-beta-D-galactoside alpha-2,8-N-acetylneuraminyltransferase | alpha-N-Acetylneuraminyl-2,3-beta-D-galactosyl-R + CMP-N-acetyl-beta-neuraminate(2-) ⇌ alpha-N-Acetylneuraminyl-2,8-alpha-N-acetylneuraminyl-2,3-beta-D- galactosyl-R + CMP + H+ | cytoplasm | - | HMPREF1415_RS04340 | -
GALGGT: UDP-alpha-D-galactose:D-galactosyl-(1->4)-beta-D-glucosyl-R 3-beta-galactosyltransferase | D-Galactosyl-1,4-beta-D-glucosyl-R + UDP-D-galactose(2-) ⇌ D-Galactosyl-1,3-beta-D-galactosyl-1,4-beta-D-glucosyl-R + H+ + UDP | cytoplasm | - | HMPREF1415_RS08890 or WP_001951568.1 | -